Tepidimicrobiaceae_MAG_05_testmultiplegenomes (TheMEMOLab/SalmonMicrobialGenomeAtlas_SMGA): Exchange/demand reaction
Organism: an organism or community that the file does not name
100 reactions.
The model file names no subsystems; reactions are grouped by the subsystem or pathway that their identifiers have in BiGG, VMH, KEGG or MetaCyc, so a group may be only a fragment of its pathway.

reaction | equation | compartment | EC | gene rule | PMID
DM_atp_c_ | ATP + H2O => H+ + ADP + Phosphate | cytosol | - | - | -
Boundary reactions, cytosol, both ways: 4,5-dihydroxy-2,3-pentanedione; Biomass: total.
Boundary reactions, extracellular space, both ways: 1,2-Diacyl-sn-glycerol (dioctadecanoyl, n-C18:0); 26dap_M; Adenosylcobalamin; L-Alanine; D-Alanyl-D-alanine; alaasp; alagln; alaglu; L-alanylglycine; L alaninylhistidine; L alaninylleucine; L alaninylthreonine; S-Adenosyl-L-methionine; D Arabinose; L-Arginine; ARSENOBETAINE C5H11AsO2; L-Asparagine; L-Aspartate; Biotin; Calcium; Cob(I)alamin; Cadmium; Cys Gly; Chloride; CO2; Co2+; Chromate; Copper; L-Cysteine; DTTP; Fe2+; Iron (Fe3+); Folate; Fumarate; D-Glucose; L-Glutamine; L-Glutamate; Glycine; glyasn; glyasp; Glycine betaine; glycys; L glycinylglutamine; L glycinylglutamate; Glycylleucine; L Glycinylmethionine; Glycylphenylalanine; Glycylproline; glytyr; GTP; H+; Hydrogen; H2O; Mercury charged 2; L-Histidine; L-Isoleucine; Potassium; L-Lactate; L-Leucine; L-Lysine; D-Malate; Methanol; D-Methionine; L-Methionine; metala; L-methionine-R-sulfoxide; L-Methionine Sulfoxide; Magnesium; Manganese; Sodium; Nicotinate; Nicotinamide adenine dinucleotide phosphate; Nickel; O2; Ornithine; Pb; L-Phenylalanine; Protoheme; Phosphate; pnto_R; Diphosphate; L-Proline; Putrescine; Pyridoxal; Riboflavin; L-Serine; Sulfate; Spermidine; Succinate; Thiamin; L-Threonine; L-Tryptophan; L-Tyrosine; Uracil; L-Valine; Xanthine; Zinc.